Arginine and proline metabolism - Azospirillum sp. TSA2s
KEGG pathway azp00330
Organism: Azospirillum sp. TSA2s (Prokaryotes > Bacteria > Alphaproteobacteria > Azospirillum)
Genes are placed on KEGG's reference pathway by orthology. The organism may not use every step.
Only part of this genome's gene assignments is listed here.
Class: Metabolism > Amino acid metabolism

[Proline degradation, proline => glutamate (module M00970, complete in this genome)]
Step 1: L-Proline => (S)-1-Pyrroline-5-carboxylate. L-Proline + Quinone <=> (S)-1-Pyrroline-5-carboxylate + Hydroquinone (R01253, EC 1.5.5.2). Catalysed by RHH-type transcriptional regulator, proline utilization regulon repressor / proline dehydrogenase / delta 1-pyrroline-5-carboxylate dehydrogenase: putA (E6C67_08070).
Step 2: (S)-1-Pyrroline-5-carboxylate <=> L-Glutamate 5-semialdehyde. L-Glutamate 5-semialdehyde <=> (S)-1-Pyrroline-5-carboxylate + H2O (R03314). Non-enzymatic.
Step 3: L-Glutamate 5-semialdehyde => L-Glutamate. L-Glutamate 5-semialdehyde + NADP+ + H2O <=> L-Glutamate + NADPH + H+ (R13148, EC 1.2.1.88). Catalysed by RHH-type transcriptional regulator, proline utilization regulon repressor / proline dehydrogenase / delta 1-pyrroline-5-carboxylate dehydrogenase: putA.

[Further reactions]
  N4-Acetylaminobutanal => 4-Acetamidobutanoate. N4-Acetylaminobutanal + NAD+ + H2O <=> 4-Acetamidobutanoate + NADH + H+ (R05050, EC 1.2.1.3). Catalysed by aldehyde dehydrogenase (NAD+): E6C67_10095, E6C67_12115.
  gamma-L-Glutamylputrescine => gamma-Glutamyl-gamma-aminobutyraldehyde. gamma-L-Glutamylputrescine + H2O + Oxygen <=> gamma-Glutamyl-gamma-aminobutyraldehyde + Ammonia + Hydrogen peroxide (R07415, EC 1.4.3.-). Catalysed by gamma-glutamylputrescine oxidase: E6C67_16000.
  L-Arginine => L-Ornithine. L-Arginine + H2O <=> L-Ornithine + Urea (R00551, EC 3.5.3.1). Catalysed by arginase: rocF (E6C67_05830).
  4-Guanidinobutanamide => 4-Guanidinobutanoate. 4-Guanidinobutanamide + H2O <=> 4-Guanidinobutanoate + Ammonia (R03180, EC 3.5.1.4). Catalysed by amidase: E6C67_18010.
  N-Carbamoylputrescine => Putrescine. N-Carbamoylputrescine + H2O <=> Putrescine + CO2 + Ammonia (R01152, EC 3.5.1.53). Catalysed by N-carbamoylputrescine amidase: aguB (E6C67_33565).
  4-Aminobutyraldehyde => 4-Aminobutanoate. 4-Aminobutyraldehyde + NADP+ + H2O <=> 4-Aminobutanoate + NADPH + H+ (R01986, EC 1.2.1.3). Catalysed by aldehyde dehydrogenase (NAD+): E6C67_10095, E6C67_12115.
  4-Aminobutyraldehyde => 4-Aminobutanoate. 4-Aminobutyraldehyde + NAD+ + H2O <=> 4-Aminobutanoate + NADH + H+ (R02549, EC 1.2.1.3). Catalysed by aldehyde dehydrogenase (NAD+): E6C67_10095, E6C67_12115.
  L-Glutamate 5-semialdehyde => L-Glutamate. L-Glutamate 5-semialdehyde + NAD+ + H2O <=> L-Glutamate + NADH + H+ (R00245, EC 1.2.1.88). Catalysed by RHH-type transcriptional regulator, proline utilization regulon repressor / proline dehydrogenase / delta 1-pyrroline-5-carboxylate dehydrogenase: putA.
  (S)-1-Pyrroline-5-carboxylate => L-Glutamate. (S)-1-Pyrroline-5-carboxylate + NAD+ + 2 H2O <=> L-Glutamate + NADH + H+ (R00707, EC 1.2.1.88). Catalysed by RHH-type transcriptional regulator, proline utilization regulon repressor / proline dehydrogenase / delta 1-pyrroline-5-carboxylate dehydrogenase: putA.
  L-4-Hydroxyglutamate semialdehyde => L-erythro-4-Hydroxyglutamate. L-erythro-4-Hydroxyglutamate + NADH + H+ <=> L-4-Hydroxyglutamate semialdehyde + NAD+ + H2O (R05051, EC 1.2.1.88). Catalysed by RHH-type transcriptional regulator, proline utilization regulon repressor / proline dehydrogenase / delta 1-pyrroline-5-carboxylate dehydrogenase: putA.
  L-erythro-4-Hydroxyglutamate => (4R)-4-Hydroxy-2-oxoglutarate. L-erythro-4-Hydroxyglutamate + 2-Oxoglutarate <=> (4R)-4-Hydroxy-2-oxoglutarate + L-Glutamate (R05052, EC 2.6.1.1). Catalysed by aspartate aminotransferase: E6C67_26880.
  L-1-Pyrroline-3-hydroxy-5-carboxylate => L-erythro-4-Hydroxyglutamate. L-1-Pyrroline-3-hydroxy-5-carboxylate + NAD+ + 2 H2O <=> L-erythro-4-Hydroxyglutamate + NADH + H+ (R04444, EC 1.2.1.88). Catalysed by RHH-type transcriptional regulator, proline utilization regulon repressor / proline dehydrogenase / delta 1-pyrroline-5-carboxylate dehydrogenase: putA.
  L-1-Pyrroline-3-hydroxy-5-carboxylate => L-erythro-4-Hydroxyglutamate. L-1-Pyrroline-3-hydroxy-5-carboxylate + NADP+ + 2 H2O <=> L-erythro-4-Hydroxyglutamate + NADPH + H+ (R04445, EC 1.2.1.88). Catalysed by RHH-type transcriptional regulator, proline utilization regulon repressor / proline dehydrogenase / delta 1-pyrroline-5-carboxylate dehydrogenase: putA.
  Peptide => L-Proline. Peptide + H2O <=> L-Proline + Peptide (R00135, EC 3.4.11.5). Catalysed by proline iminopeptidase: pip (E6C67_28625).

[Modules complete in this genome]
  Polyamine biosynthesis, arginine => ornithine => putrescine (M00134)
  Proline degradation, proline => glutamate (M00970)
